One subsystem of Path2Models BMID000000142206, a genome-scale metabolic model of Bacillus thuringiensis HD-789: 4 reactions and 4 genes.
The model assigns no subsystems; reactions are grouped by the KEGG pathway of their KEGG reaction, so a group may be only a fragment of its pathway. Arrows are two-way because the pipeline did not curate directions.

- H2O + hydrogen phosphonatoacetate(2-) <-> H(+) + acetate + phosphate in the intracellular. Phosphonoacetate phosphonohydrolase (EC 3.11.1.2), encoded by BTF1_23245.
- H(+) + CoA + N-acetyl demethylphosphinothricin <-> acetyl-CoA(4-) + demethyl-phosphinothricin in the intracellular. acetyl-CoA:demethylphosphinothricin N-acetyltransferase (EC 2.3.1.-), encoded by BTF1_11565.
- (2-aminoethyl)phosphonic acid zwitterion + pyruvate <-> L-alanine zwitterion + phosphonoacetaldehyde in the intracellular. (2-Aminoethyl)phosphonate:pyruvate aminotransferase (EC 2.6.1.37), encoded by BTF1_04335.
- H2O + phosphonoacetaldehyde <-> H(+) + acetaldehyde + phosphate in the intracellular. 2-Phosphonoacetaldehyde phosphonohydrolase (EC 3.11.1.1), encoded by BTF1_04330.

Subsystem: Phosphonate and phosphinate metabolism